A KEGG organism pathway
Organism: Staphylococcus aureus subsp. aureus LGA251 (MRSA) (Prokaryotes > Bacteria > Bacilli > Staphylococcus)
The steps and any description are KEGG's general ones. This genome's genes are matched to them by orthology.

Reaction sequence 1
1. Nitrate => Nitrite. Nitrite + Acceptor + H2O <=> Nitrate + Reduced acceptor (R00798, EC 1.7.99.-). Catalysed by nitrate reductase / nitrite oxidoreductase, alpha subunit: narG (SARLGA251_21790); nitrate reductase / nitrite oxidoreductase, beta subunit: narH (SARLGA251_21780); nitrate reductase gamma subunit: narI (SARLGA251_21760). Alternatively: Nitrate + Hydroquinone <=> Nitrite + Quinone + H2O (R09497, EC 1.7.5.1). Catalysed by nitrate reductase / nitrite oxidoreductase, alpha subunit: narG; nitrate reductase / nitrite oxidoreductase, beta subunit: narH; nitrate reductase gamma subunit: narI.
2. Nitrite => Ammonia. Ammonia + 3 NAD+ + 2 H2O <=> Nitrite + 3 NADH + 3 H+ (R00787, EC 1.7.1.4). Catalysed by nitrite reductase [NAD(P)H] small subunit: nasE (SARLGA251_21810); nitrite reductase [NAD(P)H] large subunit: nasD (SARLGA251_21820).

Further reactions
- Nitric oxide => Nitrous oxide. 2 Nitric oxide + 2 Ferrocytochrome c + 2 H+ <=> Nitrous oxide + 2 Ferricytochrome c + H2O (R00294, EC 1.7.2.5). Catalysed by nitric oxide reductase subunit B: SARLGA251_02280.

This pathway is Nitrogen cycle - Staphylococcus aureus subsp. aureus LGA251 (MRSA).
KEGG pathway suf01310
Class: Pathway map
